KBase model GCF_001190745.1: Alanine, aspartate and glutamate metabolism
Organism: Campylobacter gracilis
8 reactions and 10 genes.
The model file names no subsystems; reactions are grouped by the subsystem or pathway that their identifiers have in BiGG, VMH, KEGG or MetaCyc, so a group may be only a fragment of its pathway.

1. L-Asparagine amidohydrolase, EC 3.5.1.1, 3.5.1.38
   H2O + L-Asparagine ⇌ NH3 + L-Aspartate  (cytosol)
   Genes: CGRAC_RS00545 and CGRAC_RS10190

2. L-Aspartate:2-oxoglutarate aminotransferase, EC 2.6.1.1
   2-Oxoglutarate + L-Aspartate ⇌ L-Glutamate + Oxaloacetate  (cytosol)
   Genes: CGRAC_RS06250 and CGRAC_RS01700

3. L-glutamine:D-fructose-6-phosphate isomerase (deaminating), EC 2.6.1.16
   L-Glutamine + D-fructose-6-phosphate ⇌ L-Glutamate + D-Glucosamine phosphate  (cytosol)
   Genes: CGRAC_RS05210

4. L-Glutamate:ammonia ligase (ADP-forming), EC 6.3.1.2
   ATP + NH3 + L-Glutamate → ADP + Phosphate + L-Glutamine + H+  (cytosol)
   Genes: CGRAC_RS08910

5. L-Glutamate:NADP+ oxidoreductase (deaminating), EC 1.4.1.3, 1.4.1.4
   H2O + NADP + L-Glutamate ⇌ NADPH + NH3 + 2-Oxoglutarate + H+  (cytosol)
   Genes: CGRAC_RS01480

6. L-Citrulline:L-aspartate ligase (AMP-forming), EC 6.3.4.5
   ATP + L-Aspartate + Citrulline ⇌ PPi + AMP + 2 H+ + L-Argininosuccinate  (cytosol)
   Genes: CGRAC_RS06410

7. 2-(Nomega-L-arginino)succinate arginine-lyase (fumarate-forming), EC 4.3.2.1
   L-Argininosuccinate ⇌ L-Arginine + Fumarate  (cytosol)
   Genes: CGRAC_RS00475

8. L-Aspartate ammonia-lyase, EC 3.5.1.38, 4.3.1.1
   L-Aspartate ⇌ NH3 + Fumarate  (cytosol)
   Genes: CGRAC_RS05410